Phosphatidylcholine Biosynthesis PC(22:5(7Z,10Z,13Z,16Z,19Z)/20:2(11Z,14Z)) (PW168404)

Organism: Rattus norvegicus
Category: Metabolic
Propagated by homology from PW015825

Description:
Phosphatidylcholines (PC) are a class of phospholipids that incorporate a phosphocholine headgroup into a diacylglycerol backbone. They are the most abundant phospholipid in eukaryotic cell membranes and has both structural and signalling roles. In eukaryotes, there exist two phosphatidylcholine biosynthesis pathways: the Kennedy pathway and the methylation pathway. The Kennedy pathway begins with the direct phosphorylation of free choline into phosphocholine followed by conversion into CDP-choline and subsequently phosphatidylcholine. It is the major synthesis route in animals. The methylation pathway involves the 3 successive methylations of phosphatidylethanolamine to form phosphatidylcholine. The first reaction of the Kennedy pathway involves the cytosol-localized enzyme choline/ethanolamine kinase catalyzing the conversion of choline into phosphocholine. Second, choline-phosphate cytidylyltransferase, localized to the endoplasmic reticulum membrane, catalyzes the conversion of phosphocholine to CDP-choline. Last, choline/ethanolaminephosphotransferase catalyzes phosphatidylcholine biosynthesis from CDP-choline. It requires either magnesium or manganese ions as cofactors. A parallel Kennedy pathway forms phosphatidylethanolamine from ethanolamine - the only difference being a different enzyme, ethanolamine-phosphate cytidylyltransferase, catalyzing the second step. Phosphatidylethanolamine is also synthesized from phosphatidylserine in the mitochondrial membrane by phosphatidylserine decarboxylase. Phosphatidylethanolamine funnels into the methylation pathway in which phosphatidylethanolamine N-methyltransferase (PEMT) then catalyzes three sequential N-methylation steps to convert phosphatidylethanolamine to phosphatidylcholine. PEMT uses S-adenosyl-L-methionine as a methyl donor.

Proteins:
Ethanolamine-phosphate cytidylyltransferase (Pcyt2, Q6AZ30); Ethanolamine-phosphate cytidylyltransferase (Pcyt2, O88637); Phosphatidylethanolamine N-methyltransferase (Pemt, Q08388); Phosphatidylethanolamine N-methyltransferase (Pemt, Q5BK89); Choline-phosphate cytidylyltransferase; Choline/ethanolamine kinase; Choline/EthanolaminePhosphoTransferase

Genes in the diagram:
Pcyt1b, Etnk2, Selenoi, Pisd

Metabolites:
Adenosine diphosphate; Adenosine triphosphate; Carbon dioxide; CDP-Choline; CDP-ethanolamine; Choline; Cytidine monophosphate; Cytidine triphosphate; DG(22:5(7Z,10Z,13Z,16Z,19Z)/20:2(11Z,14Z)/0:0); Ethanolamine; Hydrogen Ion; O-Phosphoethanolamine; PC(22:5(7Z,10Z,13Z,16Z,19Z)/20:2(11Z,14Z)); PE(22:5(7Z,10Z,13Z,16Z,19Z)/20:2(11Z,14Z)); PE-NMe(22:5(7Z,10Z,13Z,16Z,19Z)/20:2(11Z,14Z)); PE-NMe2(22:5(7Z,10Z,13Z,16Z,19Z)/20:2(11Z,14Z)); Phosphorylcholine; PS(22:5(7Z,10Z,13Z,16Z,19Z)/20:2(11Z,14Z)); Pyrophosphate; S-Adenosylhomocysteine; S-Adenosylmethionine

Reactions among these elements:
1. Ethanolamine + Adenosine triphosphate => O-Phosphoethanolamine + Adenosine diphosphate + Hydrogen Ion; enzyme: Choline/ethanolamine kinase (Chka)
2. Cytidine triphosphate + O-Phosphoethanolamine => Pyrophosphate + CDP-ethanolamine; enzyme: Ethanolamine-phosphate cytidylyltransferase (Pcyt2)
3. CDP-ethanolamine + DG(22:5(7Z,10Z,13Z,16Z,19Z)/20:2(11Z,14Z)/0:0) => Cytidine monophosphate + PE(22:5(7Z,10Z,13Z,16Z,19Z)/20:2(11Z,14Z)); enzyme: Choline/ethanolaminephosphotransferase
4. S-Adenosylmethionine + PE(22:5(7Z,10Z,13Z,16Z,19Z)/20:2(11Z,14Z)) => S-Adenosylhomocysteine + PE-NMe(22:5(7Z,10Z,13Z,16Z,19Z)/20:2(11Z,14Z)); enzyme: Phosphatidylethanolamine N-methyltransferase
5. PE-NMe(22:5(7Z,10Z,13Z,16Z,19Z)/20:2(11Z,14Z)) + S-Adenosylmethionine => PE-NMe2(22:5(7Z,10Z,13Z,16Z,19Z)/20:2(11Z,14Z)) + S-Adenosylhomocysteine; enzyme: Phosphatidylethanolamine N-methyltransferase
6. S-Adenosylmethionine + PE-NMe2(22:5(7Z,10Z,13Z,16Z,19Z)/20:2(11Z,14Z)) => S-Adenosylhomocysteine + PC(22:5(7Z,10Z,13Z,16Z,19Z)/20:2(11Z,14Z)); enzyme: Phosphatidylethanolamine N-methyltransferase
7. Choline + Adenosine triphosphate => Phosphorylcholine + Adenosine diphosphate; enzyme: Choline/ethanolamine kinase (Chka)
8. Phosphorylcholine + Cytidine triphosphate + Hydrogen Ion => CDP-Choline + Pyrophosphate; enzyme: Choline-phosphate cytidylyltransferase (Pcyt1a)
9. CDP-Choline + DG(22:5(7Z,10Z,13Z,16Z,19Z)/20:2(11Z,14Z)/0:0) => Cytidine monophosphate + Hydrogen Ion + PC(22:5(7Z,10Z,13Z,16Z,19Z)/20:2(11Z,14Z)); enzyme: Choline/ethanolaminephosphotransferase
10. Phosphorylcholine => CDP-Choline; enzyme: Choline-phosphate cytidylyltransferase A (Pcyt2)
11. PS(22:5(7Z,10Z,13Z,16Z,19Z)/20:2(11Z,14Z)) => PE(22:5(7Z,10Z,13Z,16Z,19Z)/20:2(11Z,14Z)) + Carbon dioxide; enzyme: Phosphatidylserine decarboxylase